Pathway: Terpenoid backbone biosynthesis - Paenibacillus sp. FSL P4-0081
KEGG pathway paen00900
Organism: Paenibacillus sp. FSL P4-0081 (Prokaryotes > Bacteria > Bacilli > Paenibacillus)
Genes are placed on KEGG's reference pathway by orthology. The organism may not use every step.
Class: Metabolism > Metabolism of terpenoids and polyketides

C5 isoprenoid biosynthesis, non-mevalonate pathway (module M00096, complete in this genome):
1) D-Glyceraldehyde 3-phosphate + Pyruvate <=> 1-Deoxy-D-xylulose 5-phosphate. Pyruvate + D-Glyceraldehyde 3-phosphate <=> 1-Deoxy-D-xylulose 5-phosphate + CO2 (R05636, EC 2.2.1.7). Catalysed by 1-deoxy-D-xylulose-5-phosphate synthase: P40081_24550.
2) 1-Deoxy-D-xylulose 5-phosphate => 2-C-Methyl-D-erythritol 4-phosphate. 2-C-Methyl-D-erythritol 4-phosphate + NADP+ <=> 1-Deoxy-D-xylulose 5-phosphate + NADPH + H+ (R05688, EC 1.1.1.267). Catalysed by 1-deoxy-D-xylulose-5-phosphate reductoisomerase: P40081_21700.
3) 2-C-Methyl-D-erythritol 4-phosphate => 4-(Cytidine 5'-diphospho)-2-C-methyl-D-erythritol. 2-C-Methyl-D-erythritol 4-phosphate + CTP <=> 4-(Cytidine 5'-diphospho)-2-C-methyl-D-erythritol + Diphosphate (R05633, EC 2.7.7.60). Catalysed by 2-C-methyl-D-erythritol 4-phosphate cytidylyltransferase: P40081_34305.
4) 4-(Cytidine 5'-diphospho)-2-C-methyl-D-erythritol => 2-Phospho-4-(cytidine 5'-diphospho)-2-C-methyl-D-erythritol. 4-(Cytidine 5'-diphospho)-2-C-methyl-D-erythritol + ATP <=> 2-Phospho-4-(cytidine 5'-diphospho)-2-C-methyl-D-erythritol + ADP (R05634, EC 2.7.1.148). Catalysed by 4-diphosphocytidyl-2-C-methyl-D-erythritol kinase: ipk (P40081_00185).
5) 2-Phospho-4-(cytidine 5'-diphospho)-2-C-methyl-D-erythritol => 2-C-Methyl-D-erythritol 2,4-cyclodiphosphate. 2-Phospho-4-(cytidine 5'-diphospho)-2-C-methyl-D-erythritol <=> 2-C-Methyl-D-erythritol 2,4-cyclodiphosphate + CMP (R05637, EC 4.6.1.12). Catalysed by 2-C-methyl-D-erythritol 2,4-cyclodiphosphate synthase: P40081_34300.
6) 2-C-Methyl-D-erythritol 2,4-cyclodiphosphate => 1-Hydroxy-2-methyl-2-butenyl 4-diphosphate. 2-C-Methyl-D-erythritol 2,4-cyclodiphosphate + 2 Reduced ferredoxin <=> 1-Hydroxy-2-methyl-2-butenyl 4-diphosphate + H2O + 2 Oxidized ferredoxin (R08689, EC 1.17.7.1). Catalysed by (E)-4-hydroxy-3-methylbut-2-enyl-diphosphate synthase: P40081_30680. Alternatively: 1-Hydroxy-2-methyl-2-butenyl 4-diphosphate + H2O + Oxidized flavodoxin <=> 2-C-Methyl-D-erythritol 2,4-cyclodiphosphate + Reduced flavodoxin (R10859, EC 1.17.7.3). Catalysed by (E)-4-hydroxy-3-methylbut-2-enyl-diphosphate synthase: P40081_30680.
7) 1-Hydroxy-2-methyl-2-butenyl 4-diphosphate => Isopentenyl diphosphate. 1-Hydroxy-2-methyl-2-butenyl 4-diphosphate + 2 Reduced ferredoxin + 2 H+ <=> Isopentenyl diphosphate + 2 Oxidized ferredoxin + H2O (R05884, EC 1.17.7.4). Catalysed by 4-hydroxy-3-methylbut-2-en-1-yl diphosphate reductase: P40081_10410.
8) Isopentenyl diphosphate <=> Dimethylallyl diphosphate (R01123, EC 5.3.3.2). Catalysed by isopentenyl-diphosphate Delta-isomerase: P40081_35200.

C10-C20 isoprenoid biosynthesis, bacteria (module M00364, complete in this genome):
1) Dimethylallyl diphosphate + Isopentenyl diphosphate => Geranyl diphosphate. Dimethylallyl diphosphate + Isopentenyl diphosphate <=> Diphosphate + Geranyl diphosphate (R01658, EC 2.5.1.1). Catalysed by geranylgeranyl diphosphate synthase, type II: P40081_24555.
2) Geranyl diphosphate + Isopentenyl diphosphate => trans,trans-Farnesyl diphosphate. Geranyl diphosphate + Isopentenyl diphosphate <=> Diphosphate + trans,trans-Farnesyl diphosphate (R02003, EC 2.5.1.10). Catalysed by geranylgeranyl diphosphate synthase, type II: P40081_24555.
3) trans,trans-Farnesyl diphosphate + Isopentenyl diphosphate => Geranylgeranyl diphosphate. trans,trans-Farnesyl diphosphate + Isopentenyl diphosphate <=> Diphosphate + Geranylgeranyl diphosphate (R02061, EC 2.5.1.29). Catalysed by geranylgeranyl diphosphate synthase, type II: P40081_24555.

Further reactions:
- Acetyl-CoA <=> Acetoacetyl-CoA. 2 Acetyl-CoA <=> CoA + Acetoacetyl-CoA (R00238, EC 2.3.1.9). Catalysed by acetyl-CoA C-acetyltransferase: P40081_22450, P40081_30580, P40081_25255.
- trans-Anhydromevalonate 5-phosphate => Isopentenyl phosphate. trans-Anhydromevalonate 5-phosphate <=> Isopentenyl phosphate + CO2 (R12895, EC 4.1.1.126). Catalysed by flavin prenyltransferase: P40081_23710, P40081_32555.
- 1-Hydroxy-2-methyl-2-butenyl 4-diphosphate => Dimethylallyl diphosphate. Dimethylallyl diphosphate + 2 Oxidized ferredoxin + H2O <=> 1-Hydroxy-2-methyl-2-butenyl 4-diphosphate + 2 Reduced ferredoxin + 2 H+ (R08210, EC 1.17.7.4). Catalysed by 4-hydroxy-3-methylbut-2-en-1-yl diphosphate reductase: P40081_10410.
- trans,trans-Farnesyl diphosphate => di-trans,poly-cis-Undecaprenyl diphosphate. trans,trans-Farnesyl diphosphate + 8 Isopentenyl diphosphate <=> di-trans,poly-cis-Undecaprenyl diphosphate + 8 Diphosphate (R06447, EC 2.5.1.31). Catalysed by undecaprenyl diphosphate synthase: P40081_21710.
- trans,trans-Farnesyl diphosphate => all-trans-Heptaprenyl diphosphate. trans,trans-Farnesyl diphosphate + 4 Isopentenyl diphosphate <=> all-trans-Heptaprenyl diphosphate + 4 Diphosphate (R09247, EC 2.5.1.30). Catalysed by heptaprenyl diphosphate synthase component 1: P40081_23725; heptaprenyl diphosphate synthase component 2: P40081_23700.

Modules complete in this genome:
- C10-C20 isoprenoid biosynthesis, bacteria (M00364)
- C5 isoprenoid biosynthesis, non-mevalonate pathway (M00096)
